KBase model GCF_000242635.2: Glycerophospholipid metabolism
Organism: Solitalea canadensis DSM 3403
50 reactions and 15 genes.
The model file names no subsystems; reactions are grouped by the subsystem or pathway that their identifiers have in BiGG, VMH, KEGG or MetaCyc, so a group may be only a fragment of its pathway.

1. diacylglycerol kinase (n-C14:1), EC 2.7.1.107
   ATP + 1,2-Diacyl-sn-glycerol ditetradec-7-enoyl <=> ADP + 1,2-ditetradec-7-enoyl-sn-glycerol 3-phosphate  (cytosol)
   Genes: SOLCA_RS10145

2. CDP-diacylglycerol synthetase (n-C14:1), EC 2.7.7.41
   CTP + 1,2-ditetradec-7-enoyl-sn-glycerol 3-phosphate <=> PPi + H+ + CDP-1,2-ditetradec-7-enoylglycerol  (cytosol)
   Genes: SOLCA_RS19100

3. Phosphatidylserine syntase (n-C14:1), EC 2.7.8.8
   L-Serine + CDP-1,2-ditetradec-7-enoylglycerol => CMP + 2 H+ + phosphatidylserine ditetradec-7-enoyl  (cytosol)
   Genes: SOLCA_RS11050

4. Phosphatidylserine decarboxylase (n-C14:1), EC 4.1.1.65
   2 H+ + phosphatidylserine ditetradec-7-enoyl <=> CO2 + phosphatidylethanolamine ditetradec-7-enoyl  (cytosol)
   Genes: SOLCA_RS19110

5. Glycerophosphodiester phosphodiesterase (Glycerophosphoglycerol), EC 3.1.4.46
   H2O + Glycerophosphoglycerol => H+ + Glycerol-3-phosphate + Glycerol  (cytosol)
   Genes: SOLCA_RS15845 and SOLCA_RS06835 and SOLCA_RS14385 and SOLCA_RS05715

6. sn-Glycerol-3-phosphate:NADP+ 2-oxidoreductase, EC 1.1.1.94
   NADP + Glycerol-3-phosphate <=> NADPH + H+ + Glycerone-phosphate  (cytosol)
   Genes: SOLCA_RS01320
   KEGG R00844

7. sn-Glycerol-3-phosphate:NAD+ 2-oxidoreductase, EC 1.1.1.8, 1.1.1.94
   NAD + Glycerol-3-phosphate <=> NADH + H+ + Glycerone-phosphate  (cytosol)
   Genes: SOLCA_RS01320
   KEGG R00842

8. sn-Glycerol-3-phosphate:(acceptor) 2-oxidoreductase, EC 1.1.5.3, 1.1.99.5
   FAD + H+ + Glycerol-3-phosphate <=> Glycerone-phosphate + FADH2  (cytosol)
   Genes: SOLCA_RS03530
   KEGG R00848

9. glycerol-3-phosphate acyltransferase (C18:0), EC 2.3.1.15
   H+ + Glycerol-3-phosphate + Octadecanoyl-ACP => ACP + 1-octadecanoyl-sn-glycerol 3-phosphate  (cytosol)
   Genes: SOLCA_RS11995 and SOLCA_RS15925

10. 1-octadecanoyl-sn-glycerol 3-phosphate O-acyltransferase (n-C18:0), EC 2.3.1.51
   2 H+ + Octadecanoyl-ACP + 1-octadecanoyl-sn-glycerol 3-phosphate => ACP + 1,2-dioctadecanoyl-sn-glycerol 3-phosphate  (cytosol)
   Genes: SOLCA_RS18385 and SOLCA_RS10270 and SOLCA_RS16665

11. CDP-diacylglycerol synthetase (n-C18:0), EC 2.7.7.41
   CTP + 1,2-dioctadecanoyl-sn-glycerol 3-phosphate <=> PPi + H+ + CDP-1,2-dioctadecanoylglycerol  (cytosol)
   Genes: SOLCA_RS19100

12. Phosphatidylserine syntase (n-C18:0), EC 2.7.8.8
   L-Serine + CDP-1,2-dioctadecanoylglycerol => CMP + 2 H+ + phosphatidylserine dioctadecanoyl  (cytosol)
   Genes: SOLCA_RS11050

13. Phosphatidylserine decarboxylase (n-C18:0), EC 4.1.1.65
   2 H+ + phosphatidylserine dioctadecanoyl <=> CO2 + phosphatidylethanolamine dioctadecanoyl  (cytosol)
   Genes: SOLCA_RS19110

14. Phosphatidylglycerol synthase (n-C18:0), EC 2.7.8.5
   Glycerol-3-phosphate + CDP-1,2-dioctadecanoylglycerol => CMP + Phosphatidylglycerophosphate dioctadecanoyl  (cytosol)

15. phosphatidylglycerol phosphate phosphatase (n-C18:0), EC 3.1.3.27
   H2O + Phosphatidylglycerophosphate dioctadecanoyl => Phosphate + H+ + Phosphatidylglycerol dioctadecanoyl  (cytosol)

16. diacylglycerol kinase (n-C18:0), EC 2.7.1.107
   ATP + 1,2-Diacyl-sn-glycerol dioctadecanoyl <=> ADP + 1,2-dioctadecanoyl-sn-glycerol 3-phosphate  (cytosol)
   Genes: SOLCA_RS10145

17. glycerol-3-phosphate acyltransferase (C12:0), EC 2.3.1.15
   Glycerol-3-phosphate + Dodecanoyl-ACP => ACP + 1-dodecanoyl-sn-glycerol 3-phosphate  (cytosol)
   Genes: SOLCA_RS11995 and SOLCA_RS15925

18. 1-tetradecanoyl-sn-glycerol 3-phosphate O-acyltransferase (n-C12:0), EC 2.3.1.51
   H+ + Dodecanoyl-ACP + 1-dodecanoyl-sn-glycerol 3-phosphate => ACP + 1,2-didodecanoyl-sn-glycerol 3-phosphate  (cytosol)
   Genes: SOLCA_RS18385 and SOLCA_RS10270 and SOLCA_RS16665

19. CDP-diacylglycerol synthetase (n-C12:0), EC 2.7.7.41
   CTP + 1,2-didodecanoyl-sn-glycerol 3-phosphate <=> PPi + H+ + CDP-1,2-didodecanoylglycerol  (cytosol)
   Genes: SOLCA_RS19100

20. Phosphatidylserine syntase (n-C12:0), EC 2.7.8.8
   L-Serine + CDP-1,2-didodecanoylglycerol => CMP + 2 H+ + phosphatidylserine didodecanoyl  (cytosol)
   Genes: SOLCA_RS11050

21. Phosphatidylserine decarboxylase (n-C12:0), EC 4.1.1.65
   2 H+ + phosphatidylserine didodecanoyl <=> CO2 + phosphatidylethanolamine didodecanoyl  (cytosol)
   Genes: SOLCA_RS19110

22. diacylglycerol kinase (n-C12:0), EC 2.7.1.107
   ATP + 1,2-Diacyl-sn-glycerol didodecanoyl <=> ADP + 1,2-didodecanoyl-sn-glycerol 3-phosphate  (cytosol)
   Genes: SOLCA_RS10145

23. glycerol-3-phosphate acyltransferase (C14:0), EC 2.3.1.15
   Glycerol-3-phosphate + Myristoyl-ACP => ACP + 1-tetradecanoyl-sn-glycerol 3-phosphate  (cytosol)
   Genes: SOLCA_RS11995 and SOLCA_RS15925

24. 1-tetradecanoyl-sn-glycerol 3-phosphate O-acyltransferase (n-C14:0), EC 2.3.1.51
   H+ + Myristoyl-ACP + 1-tetradecanoyl-sn-glycerol 3-phosphate => ACP + 1,2-ditetradecanoyl-sn-glycerol 3-phosphate  (cytosol)
   Genes: SOLCA_RS18385 and SOLCA_RS10270 and SOLCA_RS16665

25. CDP-diacylglycerol synthetase (n-C14:0), EC 2.7.7.41
   CTP + 1,2-ditetradecanoyl-sn-glycerol 3-phosphate <=> PPi + H+ + CDP-1,2-ditetradecanoylglycerol  (cytosol)
   Genes: SOLCA_RS19100

26. Phosphatidylserine syntase (n-C14:0), EC 2.7.8.8
   L-Serine + CDP-1,2-ditetradecanoylglycerol => CMP + 2 H+ + phosphatidylserine ditetradecanoyl  (cytosol)
   Genes: SOLCA_RS11050

27. Phosphatidylserine decarboxylase (n-C14:0), EC 4.1.1.65
   2 H+ + phosphatidylserine ditetradecanoyl <=> CO2 + phosphatidylethanolamine ditetradecanoyl  (cytosol)
   Genes: SOLCA_RS19110

28. diacylglycerol kinase (n-C14:0), EC 2.7.1.107
   ATP + 1,2-Diacyl-sn-glycerol ditetradecanoyl <=> ADP + 1,2-ditetradecanoyl-sn-glycerol 3-phosphate  (cytosol)
   Genes: SOLCA_RS10145

29. glycerol-3-phosphate acyltransferase (C18:1), EC 2.3.1.15
   2 H+ + Glycerol-3-phosphate + Octadecenoyl-ACP => ACP + 1-octadec-11-enoyl-sn-glycerol 3-phosphate  (cytosol)
   Genes: SOLCA_RS11995 and SOLCA_RS15925

30. 1-octadec-7-enoyl-sn-glycerol 3-phosphate O-acyltransferase (n-C18:1), EC 2.3.1.51
   H+ + Octadecenoyl-ACP + 1-octadec-11-enoyl-sn-glycerol 3-phosphate => ACP + 1,2-dioctadec-11-enoyl-sn-glycerol 3-phosphate  (cytosol)
   Genes: SOLCA_RS18385 and SOLCA_RS10270 and SOLCA_RS16665

31. diacylglycerol kinase (n-C18:1), EC 2.7.1.107
   ATP + 1,2-Diacyl-sn-glycerol dioctadec-11-enoyl <=> ADP + 1,2-dioctadec-11-enoyl-sn-glycerol 3-phosphate  (cytosol)
   Genes: SOLCA_RS10145

32. CDP-diacylglycerol synthetase (n-C18:1), EC 2.7.7.41
   CTP + 1,2-dioctadec-11-enoyl-sn-glycerol 3-phosphate <=> PPi + H+ + CDP-1,2-dioctadec-11-enoylglycerol  (cytosol)
   Genes: SOLCA_RS19100

33. Phosphatidylserine syntase (n-C18:1), EC 2.7.8.8
   L-Serine + CDP-1,2-dioctadec-11-enoylglycerol => CMP + 2 H+ + phosphatidylserine dioctadec-11-enoyl  (cytosol)
   Genes: SOLCA_RS11050

34. Phosphatidylserine decarboxylase (n-C18:1), EC 4.1.1.65
   2 H+ + phosphatidylserine dioctadec-11-enoyl <=> CO2 + phosphatidylethanolamine dioctadec-11-enoyl  (cytosol)
   Genes: SOLCA_RS19110

35. glycerol-3-phosphate acyltransferase (C14:1), EC 2.3.1.15
   2 H+ + Glycerol-3-phosphate + Tetradecenoyl-ACP => ACP + 1-tetradec-7-enoyl-sn-glycerol 3-phosphate  (cytosol)
   Genes: SOLCA_RS11995 and SOLCA_RS15925

36. 1-tetradec-7-enoyl-sn-glycerol 3-phosphate O-acyltransferase (n-C14:1), EC 2.3.1.51
   H+ + Tetradecenoyl-ACP + 1-tetradec-7-enoyl-sn-glycerol 3-phosphate => ACP + 1,2-ditetradec-7-enoyl-sn-glycerol 3-phosphate  (cytosol)
   Genes: SOLCA_RS18385 and SOLCA_RS10270 and SOLCA_RS16665

37. glycerol-3-phosphate acyltransferase (C16:1), EC 2.3.1.15
   2 H+ + Glycerol-3-phosphate + Hexadecenoyl-ACP => ACP + 1-hexadec-9-enoyl-sn-glycerol 3-phosphate  (cytosol)
   Genes: SOLCA_RS11995 and SOLCA_RS15925

38. 1-hexadec-7-enoyl-sn-glycerol 3-phosphate O-acyltransferase (n-C16:1), EC 2.3.1.51
   H+ + Hexadecenoyl-ACP + 1-hexadec-9-enoyl-sn-glycerol 3-phosphate => ACP + 1,2-dihexadec-9-enoyl-sn-glycerol 3-phosphate  (cytosol)
   Genes: SOLCA_RS18385 and SOLCA_RS10270 and SOLCA_RS16665

39. CDP-diacylglycerol synthetase (n-C16:1), EC 2.7.7.41
   CTP + 1,2-dihexadec-9-enoyl-sn-glycerol 3-phosphate <=> PPi + H+ + CDP-1,2-dihexadec-9-enoylglycerol  (cytosol)
   Genes: SOLCA_RS19100

40. Phosphatidylserine syntase (n-C16:1), EC 2.7.8.8
   L-Serine + CDP-1,2-dihexadec-9-enoylglycerol => CMP + 2 H+ + phosphatidylserine dihexadec-9-enoyl  (cytosol)
   Genes: SOLCA_RS11050

41. Phosphatidylserine decarboxylase (n-C16:1), EC 4.1.1.65
   2 H+ + phosphatidylserine dihexadec-9-enoyl <=> CO2 + phosphatidylethanolamine dihexadec-9enoyl  (cytosol)
   Genes: SOLCA_RS19110

42. diacylglycerol kinase (n-C16:1), EC 2.7.1.107
   ATP + 1,2-Diacyl-sn-glycerol dihexadec-9-enoyl <=> ADP + 1,2-dihexadec-9-enoyl-sn-glycerol 3-phosphate  (cytosol)
   Genes: SOLCA_RS10145

43. glycerol-3-phosphate acyltransferase (C16:0), EC 2.3.1.15
   2 H+ + Glycerol-3-phosphate + Palmitoyl-ACP => ACP + 1-hexadecanoyl-sn-glycerol 3-phosphate  (cytosol)
   Genes: SOLCA_RS11995 and SOLCA_RS15925

44. 1-hexadecanoyl-sn-glycerol 3-phosphate O-acyltransferase (n-C16:0), EC 2.3.1.51
   H+ + Palmitoyl-ACP + 1-hexadecanoyl-sn-glycerol 3-phosphate => ACP + 1,2-dihexadecanoyl-sn-glycerol 3-phosphate  (cytosol)
   Genes: SOLCA_RS18385 and SOLCA_RS10270 and SOLCA_RS16665

45. diacylglycerol kinase (n-C16:0), EC 2.7.1.107
   ATP + 1,2-Diacyl-sn-glycerol dihexadecanoyl <=> ADP + 1,2-dihexadecanoyl-sn-glycerol 3-phosphate  (cytosol)
   Genes: SOLCA_RS10145

46. CDP-diacylglycerol synthetase (n-C16:0), EC 2.7.7.41
   CTP + 1,2-dihexadecanoyl-sn-glycerol 3-phosphate <=> PPi + H+ + CDP-1,2-dihexadecanoylglycerol  (cytosol)
   Genes: SOLCA_RS19100

47. Phosphatidylserine syntase (n-C16:0), EC 2.7.8.8
   L-Serine + CDP-1,2-dihexadecanoylglycerol => CMP + 2 H+ + phosphatidylserine dihexadecanoyl  (cytosol)
   Genes: SOLCA_RS11050

48. Phosphatidylserine decarboxylase (n-C16:0), EC 4.1.1.65
   2 H+ + phosphatidylserine dihexadecanoyl <=> CO2 + phosphatidylethanolamine dihexadecanoyl  (cytosol)
   Genes: SOLCA_RS19110

49. sn-Glycero-3-phosphocholine glycerophosphohydrolase, EC 3.1.4.2, 3.1.4.46
   H2O + Glycerophosphocholine => H+ + Glycerol-3-phosphate + Choline  (cytosol)
   Genes: SOLCA_RS15845 and SOLCA_RS06835 and SOLCA_RS14385 and SOLCA_RS05715
   KEGG R01030

50. sn-Glycero-3-phosphoethanolamine glycerophosphohydrolase, EC 3.1.4.2, 3.1.4.46
   H2O + Glycerophosphoethanolamine => H+ + Glycerol-3-phosphate + Aminoethanol  (cytosol)
   Genes: SOLCA_RS06835 and SOLCA_RS14385 and SOLCA_RS15845 and SOLCA_RS05715
   KEGG R01470